Pathway: Metabolic pathways - Apteryx rowi (Okarito brown kiwi) (part 2 of 13)
KEGG pathway arow01100
Organism: Apteryx rowi (Okarito brown kiwi) (Eukaryotes > Animals > Birds > Palaeognathae)
Projected from a reference pathway through KEGG orthologs, so not all of it need apply to this organism.

[Citrate cycle (TCA cycle, Krebs cycle) (module M00009, complete in this genome)]
(7) Succinyl-CoA <=> Succinate. GTP + Succinate + CoA <=> GDP + Orthophosphate + Succinyl-CoA (R00432, EC 6.2.1.4). Catalysed by succinyl-CoA synthetase alpha subunit: SUCLG1 (112965533); succinyl-CoA synthetase beta subunit: SUCLA2 (112960562), SUCLG2 (112970493). Alternatively: ITP + Succinate + CoA <=> IDP + Orthophosphate + Succinyl-CoA (R00727, EC 6.2.1.4). Catalysed by succinyl-CoA synthetase alpha subunit: SUCLG1; succinyl-CoA synthetase beta subunit: SUCLA2, SUCLG2.
(8) Succinate <=> Fumarate. Quinone + Succinate <=> Hydroquinone + Fumarate (R02164, EC 1.3.5.1). Catalysed by succinate dehydrogenase (ubiquinone) flavoprotein subunit: SDHA (112971798); succinate dehydrogenase (ubiquinone) iron-sulfur subunit: SDHB (112973956); succinate dehydrogenase (ubiquinone) cytochrome b560 subunit: SDHC (112972496); succinate dehydrogenase (ubiquinone) membrane anchor subunit: SDHD (112967488).
(9) Fumarate <=> (S)-Malate. (S)-Malate <=> Fumarate + H2O (R01082, EC 4.2.1.2). Catalysed by fumarate hydratase, class II: FH (112971796).
(10) (S)-Malate <=> Oxaloacetate. (S)-Malate + NAD+ <=> Oxaloacetate + NADH + H+ (R00342, EC 1.1.1.37). Catalysed by malate dehydrogenase: MDH1 (112973184); malate dehydrogenase: MDH2 (112964998).

[Pentose phosphate pathway (Pentose phosphate cycle) (module M00004, complete in this genome)]
(1) beta-D-Glucose 6-phosphate <=> D-Glucono-1,5-lactone 6-phosphate. beta-D-Glucose 6-phosphate + NADP+ <=> D-Glucono-1,5-lactone 6-phosphate + NADPH + H+ (R02736, EC 1.1.1.363, 1.1.1.49). Catalysed by glucose-6-phosphate 1-dehydrogenase: G6PD (112967433); hexose-6-phosphate dehydrogenase: H6PD (112970092). Alternatively: beta-D-Glucose 6-phosphate + NAD+ <=> D-Glucono-1,5-lactone 6-phosphate + NADH + H+ (R10907, EC 1.1.1.363). Catalysed by glucose-6-phosphate 1-dehydrogenase: G6PD.
(2) D-Glucono-1,5-lactone 6-phosphate <=> 6-Phospho-D-gluconate. D-Glucono-1,5-lactone 6-phosphate + H2O <=> 6-Phospho-D-gluconate (R02035, EC 3.1.1.31). Catalysed by 6-phosphogluconolactonase: PGLS (112976954); hexose-6-phosphate dehydrogenase: H6PD.
(3) 6-Phospho-D-gluconate <=> D-Ribulose 5-phosphate. 6-Phospho-D-gluconate + NADP+ <=> D-Ribulose 5-phosphate + CO2 + NADPH + H+ (R01528, EC 1.1.1.44). Catalysed by 6-phosphogluconate dehydrogenase: PGD (112970034). Alternatively: 6-Phospho-D-gluconate + NAD+ <=> D-Ribulose 5-phosphate + CO2 + NADH + H+ (R10221, EC 1.1.1.343). Catalysed by 6-phosphogluconate dehydrogenase: PGD.
(4) D-Ribulose 5-phosphate <=> D-Xylulose 5-phosphate (R01529, EC 5.1.3.1). Catalysed by ribulose-phosphate 3-epimerase: RPE (112977370).
(5) From the product of step 3: D-Ribulose 5-phosphate <=> D-Ribose 5-phosphate. D-Ribose 5-phosphate <=> D-Ribulose 5-phosphate (R01056, EC 5.3.1.6). Catalysed by ribose 5-phosphate isomerase A: RPIA (112965546).
(6) D-Ribose 5-phosphate + D-Xylulose 5-phosphate <=> Sedoheptulose 7-phosphate + D-Glyceraldehyde 3-phosphate. Sedoheptulose 7-phosphate + D-Glyceraldehyde 3-phosphate <=> D-Ribose 5-phosphate + D-Xylulose 5-phosphate (R01641, EC 2.2.1.1). Catalysed by transketolase: TKT (112971394).
(7) Sedoheptulose 7-phosphate + D-Glyceraldehyde 3-phosphate <=> D-Erythrose 4-phosphate + D-Fructose 6-phosphate (R08575, EC 2.2.1.2). Catalysed by transaldolase: TALDO1 (112969689).
(8) D-Erythrose 4-phosphate + D-Xylulose 5-phosphate <=> D-Fructose 6-phosphate + D-Glyceraldehyde 3-phosphate. D-Fructose 6-phosphate + D-Glyceraldehyde 3-phosphate <=> D-Erythrose 4-phosphate + D-Xylulose 5-phosphate (R01067, EC 2.2.1.1). Catalysed by transketolase: TKT.
(9) D-Fructose 6-phosphate <=> alpha-D-Glucose 6-phosphate. alpha-D-Glucose 6-phosphate <=> D-Fructose 6-phosphate (R13199, EC 5.3.1.9). Catalysed by glucose-6-phosphate isomerase: GPI (112962952).
(10) alpha-D-Glucose 6-phosphate <=> beta-D-Glucose 6-phosphate (R02739, EC 5.3.1.9). Catalysed by glucose-6-phosphate isomerase: GPI.

[Glycolysis (Embden-Meyerhof pathway), glucose => pyruvate (module M00001, complete in this genome)]
(1) alpha-D-Glucose <=> alpha-D-Glucose 6-phosphate. ATP + alpha-D-Glucose <=> ADP + alpha-D-Glucose 6-phosphate (R01786, EC 2.7.1.1, 2.7.1.2). Catalysed by hexokinase: HK1 (112960537), 112960539, HK3 (112964875), 112973663; glucokinase: GCK (112971124). Alternatively: alpha-D-Glucose + ADP <=> alpha-D-Glucose 6-phosphate + AMP (R09085, EC 2.7.1.147). Catalysed by ADP-dependent glucokinase: ADPGK (112967286).
(2) alpha-D-Glucose 6-phosphate <=> D-Fructose 6-phosphate. Reaction R13199 (GPI), as in step 9 of module M00004.
(3) D-Fructose 6-phosphate <=> D-Fructose 1,6-bisphosphate. ATP + D-Fructose 6-phosphate <=> ADP + D-Fructose 1,6-bisphosphate (R00756, EC 2.7.1.11). Catalysed by 6-phosphofructokinase 1: PFKM (112961062), PFKP (112968375), PFKL (112969911).
(4) D-Fructose 1,6-bisphosphate <=> Glycerone phosphate + D-Glyceraldehyde 3-phosphate (R01068, EC 4.1.2.13). Catalysed by fructose-bisphosphate aldolase, class I: ALDOC (112960726), 112966083, ALDOB (112972344).
(5) Glycerone phosphate <=> D-Glyceraldehyde 3-phosphate. D-Glyceraldehyde 3-phosphate <=> Glycerone phosphate (R01015, EC 5.3.1.1). Catalysed by triosephosphate isomerase (TIM): TPI1 (112972994).
(6) D-Glyceraldehyde 3-phosphate <=> 3-Phospho-D-glyceroyl phosphate. D-Glyceraldehyde 3-phosphate + Orthophosphate + NAD+ <=> 3-Phospho-D-glyceroyl phosphate + NADH + H+ (R01061, EC 1.2.1.12). Catalysed by glyceraldehyde 3-phosphate dehydrogenase (phosphorylating): GAPDH (112977650); glyceraldehyde-3-phosphate dehydrogenase (phosphorylating), spermatogenic: 112967134.
(7) 3-Phospho-D-glyceroyl phosphate <=> 3-Phospho-D-glycerate. ATP + 3-Phospho-D-glycerate <=> ADP + 3-Phospho-D-glyceroyl phosphate (R01512, EC 2.7.2.3). Catalysed by phosphoglycerate kinase: PGK1 (112975759).
(8) 3-Phospho-D-glycerate <=> 2-Phospho-D-glycerate. 2-Phospho-D-glycerate <=> 3-Phospho-D-glycerate (R01518, EC 5.4.2.11). Catalysed by 2,3-bisphosphoglycerate-dependent phosphoglycerate mutase: PGAM1 (112968038); bisphosphoglycerate/phosphoglycerate mutase: BPGM (112968285).
(9) 2-Phospho-D-glycerate <=> Phosphoenolpyruvate. 2-Phospho-D-glycerate <=> Phosphoenolpyruvate + H2O (R00658, EC 4.2.1.11). Catalysed by enolase 1/2/3: ENO1 (112970050), ENO2 (112973014); enolase 4: ENO4 (112966703).
(10) Phosphoenolpyruvate <=> Pyruvate. ATP + Pyruvate <=> ADP + Phosphoenolpyruvate (R00200, EC 2.7.1.40). Catalysed by pyruvate kinase: PKM (112967239).

[Methionine salvage pathway (module M00034, complete in this genome)]
(1) L-Methionine <=> S-Adenosyl-L-methionine. Orthophosphate + Diphosphate + S-Adenosyl-L-methionine <=> ATP + L-Methionine + H2O (R00177, EC 2.5.1.6). Catalysed by S-adenosylmethionine synthetase: MAT2A (112961655), 112972263, MAT2B (112973009), MAT1A (112973044).
(2) S-Adenosyl-L-methionine <=> S-Adenosylmethioninamine. S-Adenosyl-L-methionine + H+ <=> S-Adenosylmethioninamine + CO2 (R00178, EC 4.1.1.50). Catalysed by S-adenosylmethionine decarboxylase: AMD1 (112965963).
(3) S-Adenosylmethioninamine <=> 5'-Methylthioadenosine. S-Adenosylmethioninamine + Putrescine <=> 5'-Methylthioadenosine + Spermidine (R01920, EC 2.5.1.16). Catalysed by spermidine synthase: SRM (112970100).
(4) 5'-Methylthioadenosine <=> 5-Methylthio-D-ribose. Reaction R01401. No gene is listed for this step.
(5) 5-Methylthio-D-ribose <=> S-Methyl-5-thio-D-ribose 1-phosphate. Reaction R04143. No gene is listed for this step.
- Alternative to steps 4-5: 5'-Methylthioadenosine <=> S-Methyl-5-thio-D-ribose 1-phosphate. 5'-Methylthioadenosine + Orthophosphate <=> Adenine + S-Methyl-5-thio-D-ribose 1-phosphate (R01402, EC 2.4.2.28). Catalysed by 5'-methylthioadenosine phosphorylase: MTAP (112969820); purine-nucleoside/S-methyl-5'-thioadenosine phosphorylase / adenosine deaminase: LACC1 (112975865).
(6) S-Methyl-5-thio-D-ribose 1-phosphate <=> S-Methyl-5-thio-D-ribulose 1-phosphate (R04420, EC 5.3.1.23). Catalysed by methylthioribose-1-phosphate isomerase: MRI1 (112961758).
(7) S-Methyl-5-thio-D-ribulose 1-phosphate <=> 2,3-Diketo-5-methylthiopentyl-1-phosphate. S-Methyl-5-thio-D-ribulose 1-phosphate <=> 2,3-Diketo-5-methylthiopentyl-1-phosphate + H2O (R07392, EC 4.2.1.109). Catalysed by methylthioribulose-1-phosphate dehydratase: APIP (112977234).
(8) 2,3-Diketo-5-methylthiopentyl-1-phosphate <=> 2-Hydroxy-3-keto-5-methylthiopentenyl-1-phosphate. Reaction R07393. No gene is listed for this step.
(9) 2-Hydroxy-3-keto-5-methylthiopentenyl-1-phosphate <=> 1,2-Dihydroxy-5-(methylthio)pent-1-en-3-one. Reaction R07394. No gene is listed for this step.
- Alternative to steps 8-9: 2,3-Diketo-5-methylthiopentyl-1-phosphate <=> 1,2-Dihydroxy-5-(methylthio)pent-1-en-3-one. 2,3-Diketo-5-methylthiopentyl-1-phosphate + H2O <=> 1,2-Dihydroxy-5-(methylthio)pent-1-en-3-one + Orthophosphate (R07395, EC 3.1.3.77). Catalysed by enolase-phosphatase E1: ENOPH1 (112967373).
(10) 1,2-Dihydroxy-5-(methylthio)pent-1-en-3-one <=> 4-Methylthio-2-oxobutanoic acid. 1,2-Dihydroxy-5-(methylthio)pent-1-en-3-one + Oxygen <=> 4-Methylthio-2-oxobutanoic acid + Formate (R07364, EC 1.13.11.54). Catalysed by 1,2-dihydroxy-3-keto-5-methylthiopentene dioxygenase: ADI1 (112974058).
(11) 4-Methylthio-2-oxobutanoic acid <=> L-Methionine. 4-Methylthio-2-oxobutanoic acid + L-Glutamate <=> L-Methionine + 2-Oxoglutarate (R07396, EC 2.6.1.5). Catalysed by tyrosine aminotransferase: TAT (112973337).

[Leucine degradation, leucine => acetoacetate + acetyl-CoA (module M00036, complete in this genome)]
(1) L-Leucine <=> 4-Methyl-2-oxopentanoate. L-Leucine + 2-Oxoglutarate <=> 4-Methyl-2-oxopentanoate + L-Glutamate (R01090, EC 2.6.1.42). Catalysed by branched-chain amino acid aminotransferase: BCAT1 (112966604).
(2) 4-Methyl-2-oxopentanoate + Enzyme N6-(lipoyl)lysine => [Dihydrolipoyllysine-residue (2-methylpropanoyl)transferase] S-(3-methylbutanoyl)dihydrolipoyllysine. 4-Methyl-2-oxopentanoate + Thiamin diphosphate <=> 3-Methyl-1-hydroxybutyl-ThPP + CO2 (R07601, EC 1.2.4.4). Catalysed by 2-oxoisovalerate dehydrogenase E1 component subunit alpha: BCKDHA (112967130); 2-oxoisovalerate dehydrogenase E1 component subunit beta: BCKDHB (112977289). Then: 3-Methyl-1-hydroxybutyl-ThPP + Enzyme N6-(lipoyl)lysine <=> [Dihydrolipoyllysine-residue (2-methylpropanoyl)transferase] S-(3-methylbutanoyl)dihydrolipoyllysine + Thiamin diphosphate (R07602, EC 1.2.4.4). Catalysed by 2-oxoisovalerate dehydrogenase E1 component subunit alpha: BCKDHA; 2-oxoisovalerate dehydrogenase E1 component subunit beta: BCKDHB.
(3) [Dihydrolipoyllysine-residue (2-methylpropanoyl)transferase] S-(3-methylbutanoyl)dihydrolipoyllysine <=> 3-Methylbutanoyl-CoA + Enzyme N6-(dihydrolipoyl)lysine. 3-Methylbutanoyl-CoA + Enzyme N6-(dihydrolipoyl)lysine <=> CoA + [Dihydrolipoyllysine-residue (2-methylpropanoyl)transferase] S-(3-methylbutanoyl)dihydrolipoyllysine (R04097, EC 2.3.1.168). Catalysed by 2-oxoisovalerate dehydrogenase E2 component (dihydrolipoyl transacylase): DBT (112966825).
(4) Enzyme N6-(dihydrolipoyl)lysine <=> Enzyme N6-(lipoyl)lysine. Reaction R07618 (DLD), as in step 6 of module M00009.
(5) From the product of step 3: 3-Methylbutanoyl-CoA <=> 3-Methylcrotonyl-CoA. 3-Methylbutanoyl-CoA + FAD <=> 3-Methylcrotonyl-CoA + FADH2 (R04095, EC 1.3.8.4, 1.3.8.7). Catalysed by acyl-CoA dehydrogenase: ACADM; isovaleryl-CoA dehydrogenase: IVD (112969681).
(6) 3-Methylcrotonyl-CoA <=> 3-Methylglutaconyl-CoA. ATP + 3-Methylcrotonyl-CoA + HCO3- <=> ADP + Orthophosphate + 3-Methylglutaconyl-CoA (R04138, EC 6.4.1.4). Catalysed by 3-methylcrotonyl-CoA carboxylase alpha subunit: MCCC1 (112968534); 3-methylcrotonyl-CoA carboxylase beta subunit: 112970297, MCCC2 (112974639).
(7) 3-Methylglutaconyl-CoA <=> (S)-3-Hydroxy-3-methylglutaryl-CoA. (S)-3-Hydroxy-3-methylglutaryl-CoA <=> 3-Methylglutaconyl-CoA + H2O (R02085, EC 4.2.1.18). Catalysed by methylglutaconyl-CoA hydratase: AUH (112974201).
(8) (S)-3-Hydroxy-3-methylglutaryl-CoA <=> Acetoacetate. (S)-3-Hydroxy-3-methylglutaryl-CoA <=> Acetyl-CoA + Acetoacetate (R01360, EC 4.1.3.4). Catalysed by hydroxymethylglutaryl-CoA lyase: HMGCL (112964392), HMGCLL1 (112970171).

[GPI-anchor biosynthesis, core oligosaccharide (module M00065, complete in this genome)]
(1) 1-Phosphatidyl-D-myo-inositol <=> (GlcNAc)1 (Ino-P)1. UDP-N-acetyl-D-glucosamine + 1-Phosphatidyl-D-myo-inositol <=> UDP + G00143 (R05916, EC 2.4.1.198). Catalysed by phosphatidylinositol N-acetylglucosaminyltransferase subunit A: PIGA (112976185); phosphatidylinositol N-acetylglucosaminyltransferase subunit H: PIGH (112975001); phosphatidylinositol N-acetylglucosaminyltransferase subunit C: PIGC (112977135); phosphatidylinositol N-acetylglucosaminyltransferase subunit Q: PIGQ (112972552); phosphatidylinositol N-acetylglucosaminyltransferase subunit P: PIGP (112971868); dolichol phosphate-mannose biosynthesis regulatory protein: DPM2 (112963053); phosphatidylinositol N-acetylglucosaminyltransferase subunit Y: PIGY (112977583).
(2) (GlcNAc)1 (Ino-P)1 <=> (GlcN)1 (Ino-P)1. G00143 + H2O <=> G00144 + Acetate (R05917, EC 3.5.1.89). Catalysed by N-acetylglucosaminylphosphatidylinositol deacetylase: PIGL (112960666).
(3) (GlcN)1 (Ino-P)1 <=> (GlcN)1 (Ino(acyl)-P)1. G00144 + Palmitoyl-CoA <=> G00145 + CoA (R05918, EC 2.3.-.-). Catalysed by glucosaminylphosphatidylinositol acyltransferase: PIGW (112968778).
(4) (GlcN)1 (Ino(acyl)-P)1 <=> (GlcN)1 (Ino(acyl)-P)1 (Man)1. Dolichyl phosphate D-mannose + G00145 <=> Dolichyl phosphate + G00146 (R05919, EC 2.4.1.-). Catalysed by GPI mannosyltransferase 1 subunit M: PIGM (112973812); GPI mannosyltransferase 1 subunit X: PIGX (112972254).
(5) (GlcN)1 (Ino(acyl)-P)1 (Man)1 <=> (GlcN)1 (Ino(acyl)-P)1 (Man)2. G00146 + Dolichyl phosphate D-mannose <=> G13128 + Dolichyl phosphate (R12350, EC 2.4.1.-). Catalysed by GPI mannosyltransferase 2: PIGV (112964439).
(6) (GlcN)1 (Ino(acyl)-P)1 (Man)2 <=> (GlcN)1 (Ino(acyl)-P)1 (Man)2 (EtN)1 (P)1. G13128 + Phosphatidylethanolamine <=> G00148 + 1,2-Diacyl-sn-glycerol (R12351, EC 2.7.-.-). Catalysed by GPI ethanolamine phosphate transferase 1: PIGN (112972804).
(7) (GlcN)1 (Ino(acyl)-P)1 (Man)2 (EtN)1 (P)1 <=> (GlcN)1 (Ino(acyl)-P)1 (Man)3 (EtN)1 (P)1. Dolichyl phosphate D-mannose + G00148 <=> Dolichyl phosphate + G00149 (R05922, EC 2.4.1.-). Catalysed by GPI mannosyltransferase 3: PIGB (112963632).
(8) (GlcN)1 (Ino(acyl)-P)1 (Man)3 (EtN)1 (P)1 <=> (GlcN)1 (Ino(acyl)-P)1 (Man)3 (EtN)2 (P)2. Phosphatidylethanolamine + G00149 <=> 1,2-Diacyl-sn-glycerol + G13044 (R08107, EC 2.7.-.-). Catalysed by GPI ethanolamine phosphate transferase 2/3 subunit F: PIGF (112962898); GPI ethanolamine phosphate transferase 3 subunit O: PIGO (112967744).
(9) (GlcN)1 (Ino(acyl)-P)1 (Man)3 (EtN)2 (P)2 <=> (GlcN)1 (Ino(acyl)-P)1 (Man)3 (EtN)3 (P)3. Phosphatidylethanolamine + G13044 <=> 1,2-Diacyl-sn-glycerol + G13152 (R12702, EC 2.7.-.-). Catalysed by GPI ethanolamine phosphate transferase 2/3 subunit F: PIGF; ethanolamine phosphate transferase 2 subunit G: PIGG (112971989).

[Gluconeogenesis, oxaloacetate => fructose-6P (module M00003, complete in this genome)]
(1) Oxaloacetate <=> Phosphoenolpyruvate. GTP + Oxaloacetate <=> GDP + Phosphoenolpyruvate + CO2 (R00431, EC 4.1.1.32). Catalysed by phosphoenolpyruvate carboxykinase (GTP): 112962298, PCK1 (112977932). Alternatively: ITP + Oxaloacetate <=> IDP + Phosphoenolpyruvate + CO2 (R00726, EC 4.1.1.32). Catalysed by phosphoenolpyruvate carboxykinase (GTP): 112962298, PCK1.
(2) Phosphoenolpyruvate <=> 2-Phospho-D-glycerate. Reaction R00658 (ENO1, ENO2, ENO4), as in step 9 of module M00001.
(3) 2-Phospho-D-glycerate <=> 3-Phospho-D-glycerate. Reaction R01518 (PGAM1, BPGM), as in step 8 of module M00001.
(4) 3-Phospho-D-glycerate <=> 3-Phospho-D-glyceroyl phosphate. Reaction R01512 (PGK1), as in step 7 of module M00001.
(5) 3-Phospho-D-glyceroyl phosphate <=> D-Glyceraldehyde 3-phosphate. Reaction R01061 (GAPDH, 112967134), as in step 6 of module M00001.
(6) D-Glyceraldehyde 3-phosphate <=> Glycerone phosphate. Reaction R01015 (TPI1), as in step 5 of module M00001.
(7) Glycerone phosphate + D-Glyceraldehyde 3-phosphate <=> D-Fructose 1,6-bisphosphate. Reaction R01068 (ALDOC, 112966083, ALDOB), as in step 4 of module M00001.
(8) D-Fructose 1,6-bisphosphate <=> D-Fructose 6-phosphate. D-Fructose 1,6-bisphosphate + H2O <=> D-Fructose 6-phosphate + Orthophosphate (R00762, EC 3.1.3.11). Catalysed by fructose-1,6-bisphosphatase I: 112976829, 112976830.

[N-glycan biosynthesis, complex type (module M00075, complete in this genome)]
(1) (GlcNAc)3 (Man)5 (Asn)1 <=> (GlcNAc)3 (Man)3 (Asn)1. G00013 + 2 H2O <=> G00014 + 2 alpha-D-Mannose (R05984, EC 3.2.1.114). Catalysed by alpha-mannosidase II: MAN2A1 (112964263), MAN2A2 (112976300).
(2) (GlcNAc)3 (Man)3 (Asn)1 <=> (GlcNAc)4 (Man)3 (Asn)1. UDP-N-acetyl-D-glucosamine + G00014 <=> UDP + G00015 (R05985, EC 2.4.1.143). Catalysed by alpha-1,6-mannosyl-glycoprotein beta-1,2-N-acetylglucosaminyltransferase: MGAT2 (112961174).
(3) (GlcNAc)4 (Man)3 (Asn)1 <=> (GlcNAc)5 (Man)3 (Asn)1. UDP-N-acetyl-D-glucosamine + G00015 <=> UDP + G00019 (R05986, EC 2.4.1.144). Catalysed by beta-1,4-mannosyl-glycoprotein beta-1,4-N-acetylglucosaminyltransferase: MGAT3 (112965735).
(4) From the product of step 2: (GlcNAc)4 (Man)3 (Asn)1 <=> (GlcNAc)5 (Man)3 (Asn)1. UDP-N-acetyl-D-glucosamine + G00015 <=> UDP + G00020 (R05987, EC 2.4.1.145). Catalysed by alpha-1,3-mannosylglycoprotein beta-1,4-N-acetylglucosaminyltransferase A/B: MGAT4B (112964864), MGAT4A (112966085), MGAT4D (112970244).
(5) (GlcNAc)5 (Man)3 (Asn)1 <=> (GlcNAc)6 (Man)3 (Asn)1. UDP-N-acetyl-D-glucosamine + G00020 <=> UDP + G00021 (R05991, EC 2.4.1.155). Catalysed by alpha-1,3(6)-mannosylglycoprotein beta-1,6-N-acetyl-glucosaminyltransferase: MGAT5 (112977057); mannosyl alpha-1,6-glycoprotein beta-1,6-N-acetyl-glucosaminyltransferase, isozyme B: MGAT5B (112967424).
(6) (GlcNAc)6 (Man)3 (Asn)1 <=> (GlcNAc)7 (Man)3 (Asn)1. UDP-N-acetyl-D-glucosamine + G00021 <=> UDP + G00022 (R05992, EC 2.4.1.201). Catalysed by alpha-1,3-mannosylglycoprotein beta-1,4-N-acetylglucosaminyltransferase C: MGAT4C (112965031), 112965061.
(7) From the product of step 2: (GlcNAc)4 (Man)3 (Asn)1 <=> Core fucose. GDP-L-fucose + G00015 <=> GDP + Core fucose (R05988, EC 2.4.1.68). Catalysed by glycoprotein 6-alpha-L-fucosyltransferase: FUT8 (112965016).
(8) Core fucose <=> (Gal)2 (GlcNAc)4 (LFuc)1 (Man)3 (Asn)1. 2 UDP-D-galactose + Core fucose <=> 2 UDP + G00017 (R05989, EC 2.4.1.38). Catalysed by beta-1,4-galactosyltransferase 1: B4GALT1 (112975301); beta-1,4-galactosyltransferase 2: B4GALT2 (112975984); beta-1,4-galactosyltransferase 3: 112960464, B4GALT3 (112972486).
(9) (Gal)2 (GlcNAc)4 (LFuc)1 (Man)3 (Asn)1 <=> DS 3. 2 CMP-N-acetylneuraminate + G00017 <=> 2 CMP + DS 3 (R05990, EC 2.4.3.1). Catalysed by beta-galactoside alpha-2,6-sialyltransferase (sialyltransferase 1): ST6GAL1 (112972895).

[Adenine ribonucleotide degradation, AMP => Urate (module M00958, complete in this genome)]
(1) AMP <=> IMP. AMP + H2O <=> IMP + Ammonia (R00181, EC 3.5.4.6). Catalysed by AMP deaminase: AMPD2 (112963943), AMPD3 (112968510), AMPD1 (112971672).
(2) IMP <=> Inosine. IMP + H2O <=> Inosine + Orthophosphate (R01126, EC 3.1.3.5). Catalysed by 5'-nucleotidase: NT5C1A (112964384), NT5C2 (112967978), 112971237, NT5M (112974257), 112975509, NT5C (112977737); 5'-nucleotidase: NT5E (112964491).
(3) From the substrate of step 1: AMP <=> Adenosine. AMP + H2O <=> Adenosine + Orthophosphate (R00183, EC 3.1.3.5). Catalysed by 5'-nucleotidase: NT5C1A, NT5C2, 112971237, NT5M, 112975509, NT5C; 5'-nucleotidase: NT5E.
(4) Adenosine <=> Inosine. Adenosine + H2O <=> Inosine + Ammonia (R01560, EC 3.5.4.4). Catalysed by adenosine deaminase: ADA (112961768); purine-nucleoside/S-methyl-5'-thioadenosine phosphorylase / adenosine deaminase: LACC1; adenosine deaminase CECR1: ADA2 (112968304).
(5) Inosine <=> Hypoxanthine. Inosine + Orthophosphate <=> Hypoxanthine + alpha-D-Ribose 1-phosphate (R01863, EC 2.4.2.1). Catalysed by purine-nucleoside phosphorylase: PNP (112975171); purine-nucleoside/S-methyl-5'-thioadenosine phosphorylase / adenosine deaminase: LACC1.
(6) Hypoxanthine <=> Xanthine. Hypoxanthine + NAD+ + H2O <=> Xanthine + NADH + H+ (R01768, EC 1.17.1.4). Catalysed by xanthine dehydrogenase/oxidase: XDH (112963417). Alternatively: Hypoxanthine + Oxygen + H2O <=> Xanthine + Hydrogen peroxide (R01769, EC 1.17.3.2). Catalysed by xanthine dehydrogenase/oxidase: XDH.
(7) Xanthine <=> Urate. Xanthine + NAD+ + H2O <=> Urate + NADH + H+ (R02103, EC 1.17.1.4). Catalysed by xanthine dehydrogenase/oxidase: XDH. Alternatively: Xanthine + H2O + Oxygen <=> Urate + Hydrogen peroxide (R02107, EC 1.17.3.2). Catalysed by xanthine dehydrogenase/oxidase: XDH.

[Deoxyribonucleotide biosynthesis, ADP/GDP/CDP/UDP => dATP/dGTP/dCTP/dUTP (module M00053, complete in this genome)]
(1) ADP <=> dADP. dADP + Thioredoxin disulfide + H2O <=> Thioredoxin + ADP (R02017, EC 1.17.4.1). Catalysed by ribonucleoside-diphosphate reductase subunit M1: RRM1 (112978639); ribonucleoside-diphosphate reductase subunit M2: RRM2B (112966537), RRM2 (112971492).
(2) dADP <=> dATP. ATP + dADP <=> ADP + dATP (R01137, EC 2.7.4.6). Catalysed by nucleoside-diphosphate kinase: NME3 (112965119), NME4 (112965865), NME6 (112968684), NME7 (112970931), 112977778, 112977811; adenylate/nucleoside-diphosphate kinase: AK9 (112969120).
(3) New starting compound: GDP <=> dGDP. dGDP + Thioredoxin disulfide + H2O <=> GDP + Thioredoxin (R02019, EC 1.17.4.1). Catalysed by ribonucleoside-diphosphate reductase subunit M1: RRM1; ribonucleoside-diphosphate reductase subunit M2: RRM2B, RRM2.
(4) dGDP <=> dGTP. ATP + dGDP <=> ADP + dGTP (R01857, EC 2.7.4.6). Catalysed by nucleoside-diphosphate kinase: NME3, NME4, NME6, NME7, 112977778, 112977811; adenylate/nucleoside-diphosphate kinase: AK9.
(5) New starting compound: CDP <=> dCDP. dCDP + Thioredoxin disulfide + H2O <=> Thioredoxin + CDP (R02024, EC 1.17.4.1). Catalysed by ribonucleoside-diphosphate reductase subunit M1: RRM1; ribonucleoside-diphosphate reductase subunit M2: RRM2B, RRM2.
(6) dCDP <=> dCTP. ATP + dCDP <=> ADP + dCTP (R02326, EC 2.7.4.6). Catalysed by nucleoside-diphosphate kinase: NME3, NME4, NME6, NME7, 112977778, 112977811; adenylate/nucleoside-diphosphate kinase: AK9.
(7) New starting compound: UDP <=> dUDP. dUDP + Thioredoxin disulfide + H2O <=> Thioredoxin + UDP (R02018, EC 1.17.4.1). Catalysed by ribonucleoside-diphosphate reductase subunit M1: RRM1; ribonucleoside-diphosphate reductase subunit M2: RRM2B, RRM2.
(8) dUDP <=> dUTP. ATP + dUDP <=> ADP + dUTP (R02331, EC 2.7.4.6). Catalysed by nucleoside-diphosphate kinase: NME3, NME4, NME6, NME7, 112977778, 112977811; adenylate/nucleoside-diphosphate kinase: AK9.

[Glucuronate pathway (uronate pathway) (module M00014, complete in this genome)]
(1) UDP-glucose <=> UDP-glucuronate. UDP-glucose + H2O + 2 NAD+ <=> UDP-glucuronate + 2 NADH + 2 H+ (R00286, EC 1.1.1.22). Catalysed by UDPglucose 6-dehydrogenase: 112967103, UGDH (112975371).
(2) UDP-glucuronate <=> beta-D-Glucuronoside. UDP-glucuronate + ROH <=> UDP + beta-D-Glucuronoside (R01383, EC 2.4.1.17). Catalysed by glucuronosyltransferase: 112970802, 112970805, 112970806, 112970807, 112972174.
(3) beta-D-Glucuronoside <=> D-Glucuronate. H2O + beta-D-Glucuronoside <=> D-Glucuronate + Alcohol (R01478, EC 3.2.1.31). Catalysed by beta-glucuronidase: GUSB (112978571); klotho: KL (112976757).
(4) D-Glucuronate <=> L-Gulonate. L-Gulonate + NADP+ <=> D-Glucuronate + NADPH + H+ (R01481, EC 1.1.1.2). Catalysed by alcohol dehydrogenase (NADP+): AKR1A1 (112975918).
(5) L-Gulonate <=> 3-Dehydro-L-gulonate. L-Gulonate + NAD+ <=> 3-Dehydro-L-gulonate + NADH + H+ (R02640, EC 1.1.1.45). Catalysed by L-gulonate 3-dehydrogenase: CRYL1 (112968342).
(6) 3-Dehydro-L-gulonate <=> L-Xylulose. Reaction R01905. No gene is listed for this step.
(7) L-Xylulose <=> Xylitol. Xylitol + NADP+ <=> L-Xylulose + NADPH + H+ (R01904, EC 1.1.1.10). Catalysed by L-xylulose reductase: DCXR (112974798).
(8) Xylitol <=> D-Xylulose. Xylitol + NAD+ <=> D-Xylulose + NADH + H+ (R01896, EC 1.1.1.14). Catalysed by L-iditol 2-dehydrogenase: SORD (112967251).
(9) D-Xylulose <=> D-Xylulose 5-phosphate. ATP + D-Xylulose <=> ADP + D-Xylulose 5-phosphate (R01639, EC 2.7.1.17). Catalysed by xylulokinase: XYLB (112978266).

[Heparan sulfate degradation (module M00078, complete in this genome)]
(1) Heparan sulfate <=> (GlcA)2 (GlcN)1 (GlcNAc)1 (LIdoA)1 (S)4. Heparan sulfate + H2O <=> Heparan sulfate + G13034 (R07811, EC 3.2.1.166, 3.2.1.-). Catalysed by heparanase: HPSE (112970688); heparanase 2: HPSE2 (112967968).
(2) (GlcA)2 (GlcN)1 (GlcNAc)1 (LIdoA)1 (S)4 <=> (GlcA)2 (GlcN)1 (GlcNAc)1 (LIdoA)1 (S)3. G13034 + H2O <=> G13035 + Sulfate (R07812, EC 3.1.6.13). Catalysed by iduronate 2-sulfatase: IDS (112972805).
(3) (GlcA)2 (GlcN)1 (GlcNAc)1 (LIdoA)1 (S)3 <=> (GlcA)2 (GlcN)1 (GlcNAc)1 (S)3. G13035 + H2O <=> G13036 + L-Iduronic acid (R07813, EC 3.2.1.76). Catalysed by L-iduronidase: IDUA (112972057).
(4) (GlcA)2 (GlcN)1 (GlcNAc)1 (S)3 <=> (GlcA)2 (GlcN)1 (GlcNAc)1 (S)2. G13036 + H2O <=> G13037 + Sulfate (R07814, EC 3.10.1.1). Catalysed by N-sulfoglucosamine sulfohydrolase: SGSH (112973728).
(5) (GlcA)2 (GlcN)1 (GlcNAc)1 (S)2 <=> (GlcA)2 (GlcNAc)2 (S)2. Acetyl-CoA + G13037 <=> CoA + G13038 (R07815, EC 2.3.1.78). Catalysed by heparan-alpha-glucosaminide N-acetyltransferase: HGSNAT (112972165).
(6) (GlcA)2 (GlcNAc)2 (S)2 <=> (GlcA)2 (GlcNAc)1 (S)2. G13038 + H2O <=> G13039 + N-Acetyl-D-glucosamine (R07816, EC 3.2.1.50). Catalysed by alpha-N-acetylglucosaminidase: NAGLU (112968749).
(7) (GlcA)2 (GlcNAc)1 (S)2 <=> (GlcA)2 (GlcNAc)1 (S)1. Reaction R07817. No gene is listed for this step.
(8) (GlcA)2 (GlcNAc)1 (S)1 <=> (GlcA)1 (GlcNAc)1 (S)1. G13040 + H2O <=> G09660 + D-Glucuronate (R07818, EC 3.2.1.31). Catalysed by beta-glucuronidase: GUSB.
(9) (GlcA)1 (GlcNAc)1 (S)1 <=> (GlcA)1 (GlcNAc)1. G09660 + H2O <=> G02632 + Sulfate (R07819, EC 3.1.6.14). Catalysed by N-acetylglucosamine-6-sulfatase: GNS (112968141).

[beta-Oxidation, peroxisome, VLCFA (module M00861, complete in this genome)]
(1) (6Z,9Z,12Z,15Z,18Z,21Z)-Tetracosahexaenoyl-CoA => (2E,6Z,9Z,12Z,15Z,18Z,21Z)-Tetracosaheptaenoyl-CoA. (6Z,9Z,12Z,15Z,18Z,21Z)-Tetracosahexaenoyl-CoA + Oxygen <=> (2E,6Z,9Z,12Z,15Z,18Z,21Z)-Tetracosaheptaenoyl-CoA + Hydrogen peroxide (R07934, EC 1.3.3.6). Catalysed by acyl-CoA oxidase: ACOX3, ACOX1.
(2) (2E,6Z,9Z,12Z,15Z,18Z,21Z)-Tetracosaheptaenoyl-CoA => (3R,6Z,9Z,12Z,15Z,18Z,21Z)-3-Hydroxytetracosahexaenoyl-CoA. (3R,6Z,9Z,12Z,15Z,18Z,21Z)-3-Hydroxytetracosahexaenoyl-CoA <=> (2E,6Z,9Z,12Z,15Z,18Z,21Z)-Tetracosaheptaenoyl-CoA + H2O (R07935, EC 4.2.1.119). Catalysed by (3R)-3-hydroxyacyl-CoA dehydrogenase / 3a,7a,12a-trihydroxy-5b-cholest-24-enoyl-CoA hydratase / enoyl-CoA hydratase 2: HSD17B4 (112978041).
(3) (3R,6Z,9Z,12Z,15Z,18Z,21Z)-3-Hydroxytetracosahexaenoyl-CoA => (6Z,9Z,12Z,15Z,18Z,21Z)-3-Oxotetracosahexaenoyl-CoA. (3R,6Z,9Z,12Z,15Z,18Z,21Z)-3-Hydroxytetracosahexaenoyl-CoA + NAD+ <=> (6Z,9Z,12Z,15Z,18Z,21Z)-3-Oxotetracosahexaenoyl-CoA + NADH + H+ (R07936, EC 1.1.1.-). Catalysed by (3R)-3-hydroxyacyl-CoA dehydrogenase / 3a,7a,12a-trihydroxy-5b-cholest-24-enoyl-CoA hydratase / enoyl-CoA hydratase 2: HSD17B4.
(4) (6Z,9Z,12Z,15Z,18Z,21Z)-3-Oxotetracosahexaenoyl-CoA => (4Z,7Z,10Z,13Z,16Z,19Z)-Docosahexaenoyl-CoA. (4Z,7Z,10Z,13Z,16Z,19Z)-Docosahexaenoyl-CoA + Acetyl-CoA <=> CoA + (6Z,9Z,12Z,15Z,18Z,21Z)-3-Oxotetracosahexaenoyl-CoA (R07937, EC 2.3.1.16, 2.3.1.176). Catalysed by acetyl-CoA acyltransferase 1: ACAA1; sterol carrier protein 2: SCP2 (112976010).
(5) New starting compound: (6Z,9Z,12Z,15Z,18Z)-Tetracosapentaenoyl-CoA => (2E,6Z,9Z,12Z,15Z,18Z)-Tetracosahexaenoyl-CoA. (6Z,9Z,12Z,15Z,18Z)-Tetracosapentaenoyl-CoA + Oxygen <=> (2E,6Z,9Z,12Z,15Z,18Z)-Tetracosahexaenoyl-CoA + Hydrogen peroxide (R07950, EC 1.3.3.6). Catalysed by acyl-CoA oxidase: ACOX3, ACOX1.
(6) (2E,6Z,9Z,12Z,15Z,18Z)-Tetracosahexaenoyl-CoA => (3R,6Z,9Z,12Z,15Z,18Z)-3-Hydroxytetracosapentaenoyl-CoA. (3R,6Z,9Z,12Z,15Z,18Z)-3-Hydroxytetracosapentaenoyl-CoA <=> (2E,6Z,9Z,12Z,15Z,18Z)-Tetracosahexaenoyl-CoA + H2O (R07951, EC 4.2.1.119). Catalysed by (3R)-3-hydroxyacyl-CoA dehydrogenase / 3a,7a,12a-trihydroxy-5b-cholest-24-enoyl-CoA hydratase / enoyl-CoA hydratase 2: HSD17B4.
(7) (3R,6Z,9Z,12Z,15Z,18Z)-3-Hydroxytetracosapentaenoyl-CoA => (6Z,9Z,12Z,15Z,18Z)-3-Oxotetracosapentaenoyl-CoA. (3R,6Z,9Z,12Z,15Z,18Z)-3-Hydroxytetracosapentaenoyl-CoA + NAD+ <=> (6Z,9Z,12Z,15Z,18Z)-3-Oxotetracosapentaenoyl-CoA + NADH + H+ (R07952, EC 1.1.1.-). Catalysed by (3R)-3-hydroxyacyl-CoA dehydrogenase / 3a,7a,12a-trihydroxy-5b-cholest-24-enoyl-CoA hydratase / enoyl-CoA hydratase 2: HSD17B4.
(8) (6Z,9Z,12Z,15Z,18Z)-3-Oxotetracosapentaenoyl-CoA => (4Z,7Z,10Z,13Z,16Z)-Docosapentaenoyl-CoA. (4Z,7Z,10Z,13Z,16Z)-Docosapentaenoyl-CoA + Acetyl-CoA <=> CoA + (6Z,9Z,12Z,15Z,18Z)-3-Oxotetracosapentaenoyl-CoA (R07953, EC 2.3.1.16, 2.3.1.176). Catalysed by acetyl-CoA acyltransferase 1: ACAA1; sterol carrier protein 2: SCP2.

[Heme biosynthesis, animals and fungi, glycine => heme (module M00868, complete in this genome)]
(1) Glycine <=> 5-Aminolevulinate. Succinyl-CoA + Glycine <=> 5-Aminolevulinate + CoA + CO2 (R00830, EC 2.3.1.37). Catalysed by 5-aminolevulinate synthase: ALAS1 (112968840).
(2) 5-Aminolevulinate <=> Porphobilinogen. 2 5-Aminolevulinate <=> Porphobilinogen + 2 H2O (R00036, EC 4.2.1.24). Catalysed by porphobilinogen synthase: ALAD (112963074).
(3) Porphobilinogen <=> Hydroxymethylbilane. 4 Porphobilinogen + H2O <=> Hydroxymethylbilane + 4 Ammonia (R00084, EC 2.5.1.61). Catalysed by hydroxymethylbilane synthase: HMBS (112962088).
(4) Hydroxymethylbilane <=> Uroporphyrinogen III. Hydroxymethylbilane <=> Uroporphyrinogen III + H2O (R03165, EC 4.2.1.75). Catalysed by uroporphyrinogen-III synthase: UROS (112965998).
(5) Uroporphyrinogen III <=> Coproporphyrinogen III. Uroporphyrinogen III <=> Coproporphyrinogen III + 4 CO2 (R03197, EC 4.1.1.37). Catalysed by uroporphyrinogen decarboxylase: UROD (112975971).
(6) Coproporphyrinogen III <=> Protoporphyrinogen IX. Coproporphyrinogen III + Oxygen <=> Protoporphyrinogen IX + 2 CO2 + 2 H2O (R03220, EC 1.3.3.3). Catalysed by coproporphyrinogen III oxidase: CPOX (112970939).
